Path2Models BMID000000140685: Tropane, piperidine and pyridine alkaloid biosynthesis
Organism: Filifactor alocis (strain ATCC 35896 / D40 B5)
2 reactions and 5 genes.
The model assigns no subsystems; reactions are grouped by the KEGG pathway of their KEGG reaction, so a group may be only a fragment of its pathway. Arrows are two-way because the pipeline did not curate directions.

1. L-Phenylalanine:2-oxoglutarate aminotransferase, EC 2.6.1.1, 2.6.1.24, 2.6.1.42, 2.6.1.5, 2.6.1.57, 2.6.1.58, 2.6.1.60, 2.6.1.7, 2.6.1.9
   2-oxoglutarate + L-phenylalanine ⇌ keto-phenylpyruvate + L-glutamate  (intracellular)
   Genes: HMPREF0389_RS00695 [HMPREF0389_00493] or HMPREF0389_RS04470 [HMPREF0389_01442] or MetaCyc_GHHW_137_MONOMER or MetaCyc_GHHW_879_MONOMER or MetaCyc_GHHW_1401_MONOMER

2. L-phenylalanine:pyruvate aminotransferase, EC 2.6.1.58
   pyruvate + L-phenylalanine ⇌ keto-phenylpyruvate + L-alanine zwitterion  (intracellular)
   Genes: HMPREF0389_RS00695 [HMPREF0389_00493] or HMPREF0389_RS04470 [HMPREF0389_01442]